Drug metabolism in Salmonella enterica subsp enterica serovar Newport str CVM 19443
Subsystem of AGORA2 Salmonella enterica subsp enterica serovar Newport str CVM 19443, a genome-scale metabolic model of Salmonella enterica subsp enterica serovar Newport str CVM 19443, version 2.01. It holds 12 reactions and 4 genes.

1. Dihydrouracil Dehydrogenase (NADP) (5,6-dihydro-fluorouracil) (56DFURADH)
   5,6-Dihydro-5-fluorouracil + NADP+ <-> 5-Fluorouracil + H+ + NADPH  (cytosol)
   Genes: 858309.3.1779_36.peg or 858309.3.1780_36.peg

2. 5-aminosalicylic acid acetylation (AC5ASAc)
   5-Aminosalicylic Acid (Mesalamine) + Acetyl-CoA -> N-Acetyl-5-Aminosalicylic Acid + CoA  (cytosol)
   Genes: 858309.3.2431_48.peg

3. Chloramphenicol Microbiota nitroreduction, periplasmatic (CAP_NRepp)
   Chloramphenicol [periplasm] + H+ [cytosol] + NADPH [cytosol] <-> H2O [cytosol] + NADP+ [cytosol] + Nitrosochloramphenicol [periplasm]

4. Cytochrome Cbb3 oxidase (Ubiquinol), periplasmatic (CCOuqpp)
   4 H+ [cytosol] + 0.5 O2 [cytosol] + Ubiquinol-8 [cytosol] -> H2O [cytosol] + 4 H+ [periplasm] + Ubiquinone-8 [cytosol]

5. Clonazepam Microbiota nitroreduction, periplasmatic (CZP_NRepp)
   Clonazepam [periplasm] + 3 H+ [cytosol] + 3 NADPH [cytosol] <-> 7-Aminoclonazepam [periplasm] + 2 H2O [cytosol] + 3 NADP+ [cytosol]

6. Cytosine Deaminase (5-Fluorocytosine) (FCSND)
   5-Fluorocytosine + H2O + H+ -> 5-Fluorouracil + Ammonium  (cytosol)
   Genes: 858309.3.4212.peg

7. H+/K+ Gastric/Non-Gastric P-ATPase And ABC ATPase, periplasmatic (HKtpp), EC 3.6.3.10, 3.6.3.12
   ATP [cytosol] + H2O [cytosol] + potassium [periplasm] -> ADP [cytosol] + H+ [periplasm] + potassium [cytosol] + phosphate [cytosol]

8. 5-aminosalicylic acid acetylation (ISNZDAc)
   Acetyl-CoA + Isoniazid <-> N-Acetylisoniazid + CoA  (cytosol)
   Genes: 858309.3.2431_48.peg

9. Nitrazepam Microbiota nitroreduction, periplasmatic (NZP_NRepp)
   3 H+ [periplasm] + 3 NADPH [cytosol] + Nitrazepam, Benzalin, Neozepam [periplasm] <-> 7-Amino Nitrozepam [periplasm] + 2 H2O [periplasm] + 3 NADP+ [cytosol]

10. Selenate reductase (2-demethylmenaquinone), periplasmatic (SELRdmqpp)
   2-Demethylmenaquinol 8 [cytosol] + selenate [periplasm] -> 2-Demethylmenaquinone 8 [cytosol] + H2O [periplasm] + selenite [periplasm]

11. Selenate reductase (Menaquinol), periplasmatic (SELRmqpp)
   Menaquinol 8 [cytosol] + selenate [periplasm] -> H2O [periplasm] + Menaquinone 8 [cytosol] + selenite [periplasm]

12. NAD(P) transhydrogenase, periplasmatic (THD2pp), EC 1.6.1.1
   2 H+ [periplasm] + NADH [cytosol] + NADP+ [cytosol] -> 2 H+ [cytosol] + NAD+ [cytosol] + NADPH [cytosol]

Genes: 858309.3.1779_36.peg, 858309.3.1780_36.peg, 858309.3.2431_48.peg, 858309.3.4212.peg